One subsystem of Path2Models BMID000000141710, a genome-scale metabolic model of Burkholderia phymatum (strain DSM 17167 / STM815): 20 reactions and 52 genes.
The model assigns no subsystems; reactions are grouped by the KEGG pathway of their KEGG reaction, so a group may be only a fragment of its pathway. Arrows are two-way because the pipeline did not curate directions.

reaction | equation | compartment | EC | gene rule | PMID
4-imidazolone-5-propanoate:oxygen oxidoreductase | H2O + dioxygen + 4-Imidazolone-5-propanoate <-> hydrogen peroxide + hydantoin-5-propionate | intracellular | 1.14.13.-, 1.17.3.2 | Bphy_0510 | -
4-imidazolone-5-propanoate amidohydrolase | H(+) + H2O + 4-Imidazolone-5-propanoate <-> H(+) + N-formimidoyl-L-glutamate(1-) | intracellular | 3.5.2.7 | Bphy_1810 or MetaCyc_GI4Z_1854_MONOMER | -
N-Formimino-L-glutamate iminohydrolase | H2O + N-formimidoyl-L-glutamate(1-) <-> N-formyl-L-glutamate(2-) + NH4(+) | intracellular | 3.5.3.13 | Bphy_1809 or MetaCyc_GI4Z_1853_MONOMER | -
N-Formyl-L-glutamate amidohydrolase | formate + L-glutamate <-> N-formyl-L-glutamate(2-) + H2O | intracellular | 3.5.1.68 | Bphy_1808 or MetaCyc_GI4Z_7880_MONOMER or MetaCyc_GI4Z_1852_MONOMER | -
L-histidine ammonia-lyase (urocanate-forming) | NH4(+) + trans-urocanate <-> L-histidine zwitterion | intracellular | 4.3.1.3 | Bphy_0696 or Bphy_1814 or Bphy_5104 or MetaCyc_GI4Z_5182_MONOMER or MetaCyc_GI4Z_709_MONOMER or MetaCyc_GI4Z_1858_MONOMER | -
L-histidinal:NAD+ oxidoreductase | H2O + L-histidinal + NAD(+) <-> 2 H(+) + NADH(2-) + L-histidine zwitterion | intracellular | 1.1.1.23 | Bphy_2759 or MetaCyc_GI4Z_7500_MONOMER or MetaCyc_GI4Z_2818_MONOMER | -
Imidazole acetaldehyde:NAD+ oxidoreductase | 2 H(+) + NADH(2-) + imidazole-4-acetate <-> imidazole-4-acetaldehyde + H2O + NAD(+) | intracellular | 1.2.1.3 | Bphy_0010 or Bphy_2174 or Bphy_3885 or Bphy_4653 or Bphy_4949 or Bphy_5796 or Bphy_6577 or Bphy_6831 or MetaCyc_GI4Z_5701_MONOMER or MetaCyc_GI4Z_3889_MONOMER | -
L-Histidinol:NAD+ oxidoreductase | H(+) + NADH(2-) + L-histidinal <-> L-histidinol(1+) + NAD(+) | intracellular | 1.1.1.23 | Bphy_2759 or MetaCyc_GI4Z_7500_MONOMER or MetaCyc_GI4Z_2818_MONOMER | -
L-Histidinol-phosphate phosphohydrolase | L-histidinol(1+) + phosphate <-> L-histidinol phosphate(1-) + H2O | intracellular | 3.1.3.15 | MetaCyc_GI4Z_2816_MONOMER | -
5-Amino-2-oxopentanoate:2-oxoglutarate aminotransferase | 3-(imidazol-4-yl)-2-oxopropyl phosphate(2-) + L-glutamate <-> L-histidinol phosphate(1-) + 2-oxoglutarate | intracellular | 2.6.1.9 | Bphy_0312 or Bphy_0742 or Bphy_2758 or MetaCyc_GI4Z_316_MONOMER or MetaCyc_GI4Z_756_MONOMER or MetaCyc_GI4Z_2817_MONOMER | -
R00270 | H(+) + H2O + 4-oxoglutaramate <-> H(+) + NH4(+) + 2-oxoglutarate | intracellular | - | - | -
N-Formimino-L-glutamate formiminohydrolase | H2O + N-formimidoyl-L-glutamate(1-) <-> formamide + L-glutamate | intracellular | 3.5.3.8 | - | -
R04558 | H(+) + D-erythro-1-(imidazol-4-yl)glycerol 3-phosphate(2-) + 5-amino-1-(5-phospho-D-ribosyl)imidazole-4-carboxamide(2-) + L-glutamate <-> 5-[(5-phospho-1-deoxy-D-ribulos-1-ylimino)methylamino]-1-(5-phospho-D-ribosyl)imidazole-4-carboxamide + L-glutamine zwitterion | intracellular | 2.4.2.-, 4.1.3.- | Bphy_2753 or Bphy_2755 or MetaCyc_GI4Z_2812_MONOMER or MetaCyc_GI4Z_2814_MONOMER | -
N-(5'-Phospho-D-ribosylformimino)-5-amino-1- (5''-phospho-D-ribosyl)-4-imidazolecarboxamide ketol-isomerase | 1-(5-phospho-D-ribosyl)-5-[(5-phospho-D-ribosylamino)methylideneamino]imidazole-4-carboxamide(4-) <-> 5-[(5-phospho-1-deoxy-D-ribulos-1-ylimino)methylamino]-1-(5-phospho-D-ribosyl)imidazole-4-carboxamide | intracellular | 5.3.1.16 | Bphy_2754 or Bphy_6503 or MetaCyc_GI4Z_2813_MONOMER | -
4,5-Dihydro-4-oxo-5-imidazolepropanoate hydro-lyase | H(+) + 4-Imidazolone-5-propanoate <-> H(+) + H2O + trans-urocanate | intracellular | 4.2.1.49 | Bphy_1812 or MetaCyc_GI4Z_1856_MONOMER | -
1-(5-phospho-D-ribosyl)-ATP:diphosphate phospho-alpha-D-ribosyl-transferase | ATP + 5-phosphoribosyl diphosphate <-> diphosphate(3-) + 1-(5-phospho-D-ribosyl)-ATP | intracellular | 2.4.2.17 | Bphy_1410 or Bphy_2760 or MetaCyc_GI4Z_1447_MONOMER or MetaCyc_GI4Z_2819_MONOMER | -
Phosphoribosyl-ATP pyrophosphohydrolase | H(+) + diphosphate(3-) + 1-(5-phosphoribosyl)-5'-AMP <-> 1-(5-phospho-D-ribosyl)-ATP + H2O | intracellular | 3.6.1.31 | Bphy_2751 or MetaCyc_GI4Z_2810_MONOMER | -
D-erythro-1-(Imidazol-4-yl)glycerol 3-phosphate hydro-lyase | 3-(imidazol-4-yl)-2-oxopropyl phosphate(2-) + H2O <-> D-erythro-1-(imidazol-4-yl)glycerol 3-phosphate(2-) | intracellular | 4.2.1.19 | Bphy_2757 or MetaCyc_GI4Z_2816_MONOMER | -
1-(5-phospho-D-ribosyl)-AMP 1,6-hydrolase | 1-(5-phospho-D-ribosyl)-5-[(5-phospho-D-ribosylamino)methylideneamino]imidazole-4-carboxamide(4-) <-> 1-(5-phosphoribosyl)-5'-AMP + H2O | intracellular | 3.5.4.19 | Bphy_2752 or MetaCyc_GI4Z_2811_MONOMER | -
R04282 | H(+) + H2O + 4-Imidazolone-5-propanoate <-> H(+) + formyl-isoglutamine | intracellular | - | - | -

Subsystem: Histidine metabolism